# Terpenoid backbone biosynthesis - Cutibacterium acnes KCOM 1861 (= ChDC B594)
KEGG pathway cacn00900
Organism: Cutibacterium acnes KCOM 1861 (= ChDC B594) (Prokaryotes > Bacteria > Actinomycetota > Cutibacterium)
The steps and any description are KEGG's general ones. This genome's genes are matched to them by orthology.
Class: Metabolism > Metabolism of terpenoids and polyketides

Terpenoids, also known as isoprenoids, are a large class of natural products consisting of isoprene (C5) units. There are two biosynthetic pathways, the mevalonate pathway and the non-mevalonate pathway or the MEP/DOXP pathway, for the terpenoid building blocks: isopentenyl diphosphate (IPP) and dimethylallyl diphosphate (DMAPP). The action of prenyltransferases then generates higher-order building blocks: geranyl diphosphate (GPP), farsenyl diphosphate (FPP), and geranylgeranyl diphosphate (GGPP), which are the precursors of monoterpenoids (C10), sesquiterpenoids (C15), and diterpenoids (C20), respectively. Condensation of these building blocks gives rise to the precursors of sterols (C30) and carotenoids (C40). The MEP/DOXP pathway is absent in higher animals and fungi, but in green plants the MEP/DOXP and mevalonate pathways co-exist in separate cellular compartments. The MEP/DOXP pathway, operating in the plastids, is responsible for the formation of essential oil monoterpenes and linalyl acetate, some sesquiterpenes, diterpenes, and carotenoids and phytol. The mevalonate pathway, operating in the cytosol, gives rise to triterpenes, sterols, and most sesquiterpenes.

C5 isoprenoid biosynthesis, non-mevalonate pathway (module M00096, complete in this genome)
1. D-Glyceraldehyde 3-phosphate + Pyruvate <=> 1-Deoxy-D-xylulose 5-phosphate. Pyruvate + D-Glyceraldehyde 3-phosphate <=> 1-Deoxy-D-xylulose 5-phosphate + CO2 (R05636, EC 2.2.1.7). Catalysed by 1-deoxy-D-xylulose-5-phosphate synthase: RN83_05675.
2. 1-Deoxy-D-xylulose 5-phosphate => 2-C-Methyl-D-erythritol 4-phosphate. 2-C-Methyl-D-erythritol 4-phosphate + NADP+ <=> 1-Deoxy-D-xylulose 5-phosphate + NADPH + H+ (R05688, EC 1.1.1.267). Catalysed by 1-deoxy-D-xylulose-5-phosphate reductoisomerase: RN83_08025.
3. 2-C-Methyl-D-erythritol 4-phosphate => 4-(Cytidine 5'-diphospho)-2-C-methyl-D-erythritol. 2-C-Methyl-D-erythritol 4-phosphate + CTP <=> 4-(Cytidine 5'-diphospho)-2-C-methyl-D-erythritol + Diphosphate (R05633, EC 2.7.7.60). Catalysed by 2-C-methyl-D-erythritol 4-phosphate cytidylyltransferase: RN83_02240.
4. 4-(Cytidine 5'-diphospho)-2-C-methyl-D-erythritol => 2-Phospho-4-(cytidine 5'-diphospho)-2-C-methyl-D-erythritol. 4-(Cytidine 5'-diphospho)-2-C-methyl-D-erythritol + ATP <=> 2-Phospho-4-(cytidine 5'-diphospho)-2-C-methyl-D-erythritol + ADP (R05634, EC 2.7.1.148). Catalysed by 4-diphosphocytidyl-2-C-methyl-D-erythritol kinase: RN83_03160.
5. 2-Phospho-4-(cytidine 5'-diphospho)-2-C-methyl-D-erythritol => 2-C-Methyl-D-erythritol 2,4-cyclodiphosphate. 2-Phospho-4-(cytidine 5'-diphospho)-2-C-methyl-D-erythritol <=> 2-C-Methyl-D-erythritol 2,4-cyclodiphosphate + CMP (R05637, EC 4.6.1.12). Catalysed by 2-C-methyl-D-erythritol 2,4-cyclodiphosphate synthase: RN83_02245.
6. 2-C-Methyl-D-erythritol 2,4-cyclodiphosphate => 1-Hydroxy-2-methyl-2-butenyl 4-diphosphate. 2-C-Methyl-D-erythritol 2,4-cyclodiphosphate + 2 Reduced ferredoxin <=> 1-Hydroxy-2-methyl-2-butenyl 4-diphosphate + H2O + 2 Oxidized ferredoxin (R08689, EC 1.17.7.1). Catalysed by (E)-4-hydroxy-3-methylbut-2-enyl-diphosphate synthase: RN83_07995. Alternatively: 1-Hydroxy-2-methyl-2-butenyl 4-diphosphate + H2O + Oxidized flavodoxin <=> 2-C-Methyl-D-erythritol 2,4-cyclodiphosphate + Reduced flavodoxin (R10859, EC 1.17.7.3). Catalysed by (E)-4-hydroxy-3-methylbut-2-enyl-diphosphate synthase: RN83_07995.
7. 1-Hydroxy-2-methyl-2-butenyl 4-diphosphate => Isopentenyl diphosphate. 1-Hydroxy-2-methyl-2-butenyl 4-diphosphate + 2 Reduced ferredoxin + 2 H+ <=> Isopentenyl diphosphate + 2 Oxidized ferredoxin + H2O (R05884, EC 1.17.7.4). Catalysed by 4-hydroxy-3-methylbut-2-en-1-yl diphosphate reductase: RN83_03415.
8. Isopentenyl diphosphate <=> Dimethylallyl diphosphate (R01123, EC 5.3.3.2). Catalysed by isopentenyl-diphosphate Delta-isomerase: RN83_10795.

C10-C20 isoprenoid biosynthesis, bacteria (module M00364, complete in this genome)
1. Dimethylallyl diphosphate + Isopentenyl diphosphate => Geranyl diphosphate. Dimethylallyl diphosphate + Isopentenyl diphosphate <=> Diphosphate + Geranyl diphosphate (R01658, EC 2.5.1.1). Catalysed by geranylgeranyl diphosphate synthase, type I: RN83_04220.
2. Geranyl diphosphate + Isopentenyl diphosphate => trans,trans-Farnesyl diphosphate. Geranyl diphosphate + Isopentenyl diphosphate <=> Diphosphate + trans,trans-Farnesyl diphosphate (R02003, EC 2.5.1.10). Catalysed by geranylgeranyl diphosphate synthase, type I: RN83_04220.
3. trans,trans-Farnesyl diphosphate + Isopentenyl diphosphate => Geranylgeranyl diphosphate. trans,trans-Farnesyl diphosphate + Isopentenyl diphosphate <=> Diphosphate + Geranylgeranyl diphosphate (R02061, EC 2.5.1.29). Catalysed by geranylgeranyl diphosphate synthase, type I: RN83_04220.

Further reactions
- Geranyl diphosphate + Isopentenyl diphosphate => 2-cis,6-trans-Farnesyl diphosphate. Geranyl diphosphate + Isopentenyl diphosphate <=> 2-cis,6-trans-Farnesyl diphosphate + Diphosphate (R08528, EC 2.5.1.68). Catalysed by short-chain Z-isoprenyl diphosphate synthase: RN83_03375.
- 1-Hydroxy-2-methyl-2-butenyl 4-diphosphate => Dimethylallyl diphosphate. Dimethylallyl diphosphate + 2 Oxidized ferredoxin + H2O <=> 1-Hydroxy-2-methyl-2-butenyl 4-diphosphate + 2 Reduced ferredoxin + 2 H+ (R08210, EC 1.17.7.4). Catalysed by 4-hydroxy-3-methylbut-2-en-1-yl diphosphate reductase: RN83_03415.

Modules complete in this genome
- C10-C20 isoprenoid biosynthesis, bacteria (M00364)
- C10-C20 isoprenoid biosynthesis, archaea (M00365)
- C5 isoprenoid biosynthesis, non-mevalonate pathway (M00096)
